# Cardiolipin Biosynthesis CL(a-13:0/i-18:0/i-14:0/i-17:0)[rac] (SMP0574537)

Organism: Bos taurus
Category: Metabolite Pathway / Metabolic
Propagated by homology from SMP0460577

## Description
Cardiolipin (CL) is an important component of the inner mitochondrial membrane where it constitutes about 20% of the total lipid composition. It is essential for the optimal function of numerous enzymes that are involved in mitochondrial energy metabolism (Wikipedia). Cardiolipin biosynthesis occurs mainly in the mitochondria, but there also exists an alternative synthesis route for CDP-diacylglycerol that takes place in the endoplasmic reticulum. This second route may supplement this pathway. All membrane-localized enzymes are coloured dark green in the image. First, dihydroxyacetone phosphate (or glycerone phosphate) from glycolysis is used by the cytosolic enzyme glycerol-3-phosphate dehydrogenase [NAD(+)] to synthesize sn-glycerol 3-phosphate. Second, the mitochondrial outer membrane enzyme glycerol-3-phosphate acyltransferase esterifies an acyl-group to the sn-1 position of sn-glycerol 3-phosphate to form 1-acyl-sn-glycerol 3-phosphate (lysophosphatidic acid or LPA). Third, the enzyme 1-acyl-sn-glycerol-3-phosphate acyltransferase converts LPA into phosphatidic acid (PA or 1,2-diacyl-sn-glycerol 3-phosphate) by esterifying an acyl-group to the sn-2 position of the glycerol backbone. PA is then transferred to the inner mitochondrial membrane to continue cardiolipin synthesis. Fourth, magnesium-dependent phosphatidate cytidylyltransferase catalyzes the conversion of PA into CDP-diacylglycerol. Fifth, CDP-diacylglycerol--glycerol-3-phosphate 3-phosphatidyltransferase synthesizes phosphatidylglycerophosphate (PGP). Sixth, phosphatidylglycerophosphatase and protein-tyrosine phosphatase dephosphorylates PGP to form phosphatidylglycerol (PG). Last, cardiolipin synthase catalyzes the synthesis of cardiolipin by transferring a phosphatidyl group from a second CDP-diacylglycerol to PG. It requires a divalent metal cation cofactor.

## References
PMID 16305752, PMID 16276094, PMID 19393038